Gut microbiome atlas model msp_0265: Exchange and demand reactions
Organism: Faecalibacterium prausnitzii 7 (metagenomic species pangenome msp_0265)
135 reactions.

Boundary reactions, boundary, both ways: Cl-; Cu2+; Mg; Ca2+; H2O; H2; Fe2+; fe3; L-Alanine; L-Arginine; L-Asparagine; L-Aspartate; L-Cysteine; L-Glutamate; L-Glutamine; L-Histidine; L-Isoleucine; L-Leucine; L-Lysine; L-Methionine; L-Phenylalanine; L-Threonine; L-Tryptophan; L-Tyrosine; L-Valine; Glycine; L-Proline; Mn2+; Co2+; Folate; H+; Zn2+; L-Serine.

Boundary reactions, boundary, enters the system: Sulfate; Phosphate; D-Glucose; Adenosine; AMP; Deoxyadenosine; Deoxycytidine; D-Ribose; Heme; HYXN; Inosine; LACT; L-Arabinose; Maltose; Niacin; Pyridoxal; Riboflavin; Sucrose; Thymidine; Thyminose; Uracil; Uridine; PAN; D-Fructose; D-Mannose; beta D-Galactose; Starch; Melibiose.

Boundary reactions, boundary, closed by default: NH3; Nitrite; O2; Amylotriose; BIOT; Cytidine; Cytosine; D-Alanine; Deoxyguanosine; Deoxyinosine; Deoxyuridine; Glycerol; GSH; Guanine; Homocysteine; L-Inositol; Ornithine; PPi; XAN; 5'-Deoxyadenosine; Calomide; Cbl; Citrate; Cys-Gly; Glycolaldehyde; Maltohexaose; Methanol; N-Acetyl-D-glucosamine; PM; Putrescine; Salicin; Sorbitol; Spermidine; Thiamin; TRHL; Ursin; Oxidized glutathione; Adenine; Nicotinamide; 4-Hydroxybenzoate; D-Glutamate; N-Acetyl-D-mannosamine; Siroheme; Menaquinone 7; 2-Demethylmenaquinone 8; Menaquinone 8; Ubiquinone-8; Neu5Ac; Nicotinamide ribonucleotide; 1,2-Diacyl-sn-glycerol dioctadecanoyl; Arabinan; Linolenate; Amylose; Linoleate; Melitose; H2O2; Sulfite.

Boundary reactions, boundary, leaves the system: Biomass; Butyrate; D-Lactate; Ethanol; Formate; L-Lactate; CO2; Acetate; Succinate; H2S; Acetaldehyde; Choline; Acetoacetate; Formaldehyde; Fumarate; indol; Isovaleric acid.